Cardiolipin Biosynthesis CL(18:1(11Z)/22:5(4Z,7Z,10Z,13Z,16Z)/22:5(7Z,10Z,13Z,16Z,19Z)/16:0) (SMP0070686, PW071702)

Organism: Mus musculus
Category: Metabolic

Description:
Cardiolipin (CL) is an important component of the inner mitochondrial membrane where it constitutes about 20% of the total lipid composition. It is essential for the optimal function of numerous enzymes that are involved in mitochondrial energy metabolism (Wikipedia). Cardiolipin biosynthesis occurs mainly in the mitochondria, but there also exists an alternative synthesis route for CDP-diacylglycerol that takes place in the endoplasmic reticulum. This second route may supplement this pathway. All membrane-localized enzymes are coloured dark green in the image. First, dihydroxyacetone phosphate (or glycerone phosphate) from glycolysis is used by the cytosolic enzyme glycerol-3-phosphate dehydrogenase [NAD(+)] to synthesize sn-glycerol 3-phosphate. Second, the mitochondrial outer membrane enzyme glycerol-3-phosphate acyltransferase esterifies an acyl-group to the sn-1 position of sn-glycerol 3-phosphate to form 1-acyl-sn-glycerol 3-phosphate (lysophosphatidic acid or LPA). Third, the enzyme 1-acyl-sn-glycerol-3-phosphate acyltransferase converts LPA into phosphatidic acid (PA or 1,2-diacyl-sn-glycerol 3-phosphate) by esterifying an acyl-group to the sn-2 position of the glycerol backbone. PA is then transferred to the inner mitochondrial membrane to continue cardiolipin synthesis. Fourth, magnesium-dependent phosphatidate cytidylyltransferase catalyzes the conversion of PA into CDP-diacylglycerol. Fifth, CDP-diacylglycerol--glycerol-3-phosphate 3-phosphatidyltransferase synthesizes phosphatidylglycerophosphate (PGP). Sixth, phosphatidylglycerophosphatase and protein-tyrosine phosphatase dephosphorylates PGP to form phosphatidylglycerol (PG). Last, cardiolipin synthase catalyzes the synthesis of cardiolipin by transferring a phosphatidyl group from a second CDP-diacylglycerol to PG. It requires a divalent metal cation cofactor.

Proteins:
Glycerol-3-phosphate acyltransferase 1, mitochondrial (Gpam, Q61586); Phosphatidylglycerophosphatase and protein-tyrosine phosphatase 1 (Ptpmt1, Q66GT5); CDP-diacylglycerol--glycerol-3-phosphate 3-phosphatidyltransferase, mitochondrial (Pgs1, Q8BHF7); Phosphatidate cytidylyltransferase 2 (Cds2, Q99L43); 1-acyl-sn-glycerol-3-phosphate acyltransferase epsilon (Agpat5, Q9D1E8); Cardiolipin synthase (CMP-forming) (Crls1, Q80ZM8); Glycerol-3-phosphate dehydrogenase [NAD(+)], cytoplasmic (Gpd1, P13707)

Metabolites:
CDP-DG(18:1(11Z)/22:5(4Z,7Z,10Z,13Z,16Z)); CDP-DG(22:5(7Z,10Z,13Z,16Z,19Z)/16:0); CL(18:1(11Z)/22:5(4Z,7Z,10Z,13Z,16Z)/22:5(7Z,10Z,13Z,16Z,19Z)/16:0); Coenzyme A; Cytidine monophosphate; Cytidine triphosphate; Dihydroxyacetone phosphate; Glycerol 3-phosphate; Hydrogen Ion; LPA(18:1(11Z)/0:0); NAD; NADH; Osbondoyl-CoA; PA(18:1(11Z)/22:5(4Z,7Z,10Z,13Z,16Z)); PG(18:1(11Z)/22:5(4Z,7Z,10Z,13Z,16Z)); PGP(18:1(11Z)/22:5(4Z,7Z,10Z,13Z,16Z)); Phosphate; Pyrophosphate; Water; cis-Vaccenoyl-CoA

Reactions and transport:
1. NADH + Dihydroxyacetone phosphate + Hydrogen Ion => NAD + Glycerol 3-phosphate; enzyme: Glycerol-3-phosphate dehydrogenase [NAD(+)], cytoplasmic (Gpd1)
2. Glycerol 3-phosphate + cis-Vaccenoyl-CoA => Coenzyme A + LPA(18:1(11Z)/0:0); enzyme: Glycerol-3-phosphate acyltransferase 1, mitochondrial (Gpam)
3. Osbondoyl-CoA + LPA(18:1(11Z)/0:0) => Coenzyme A + PA(18:1(11Z)/22:5(4Z,7Z,10Z,13Z,16Z)); enzyme: 1-acyl-sn-glycerol-3-phosphate acyltransferase epsilon (Agpat5)
4. Transport: PA(18:1(11Z)/22:5(4Z,7Z,10Z,13Z,16Z)) [Mitochondrial Outer Membrane] => PA(18:1(11Z)/22:5(4Z,7Z,10Z,13Z,16Z)) [Mitochondrial Inner Membrane]
5. Cytidine triphosphate + PA(18:1(11Z)/22:5(4Z,7Z,10Z,13Z,16Z)) => CDP-DG(18:1(11Z)/22:5(4Z,7Z,10Z,13Z,16Z)) + Pyrophosphate; enzyme: Phosphatidate cytidylyltransferase 2 (Cds2); EC 2.7.7.41
6. CDP-DG(18:1(11Z)/22:5(4Z,7Z,10Z,13Z,16Z)) + Glycerol 3-phosphate => Cytidine monophosphate + PGP(18:1(11Z)/22:5(4Z,7Z,10Z,13Z,16Z)); enzyme: CDP-diacylglycerol--glycerol-3-phosphate 3-phosphatidyltransferase, mitochondrial (Pgs1); EC 2.7.8.5
7. Water + PGP(18:1(11Z)/22:5(4Z,7Z,10Z,13Z,16Z)) => PG(18:1(11Z)/22:5(4Z,7Z,10Z,13Z,16Z)) + Phosphate; enzyme: Phosphatidylglycerophosphatase and protein-tyrosine phosphatase 1 (Ptpmt1)
8. PG(18:1(11Z)/22:5(4Z,7Z,10Z,13Z,16Z)) + CDP-DG(22:5(7Z,10Z,13Z,16Z,19Z)/16:0) => Cytidine monophosphate + CL(18:1(11Z)/22:5(4Z,7Z,10Z,13Z,16Z)/22:5(7Z,10Z,13Z,16Z,19Z)/16:0); enzyme: Cardiolipin synthase (CMP-forming) (Crls1)

Linked pathways:
Glycolysis via Dihydroxyacetone phosphate